Phosphatidylethanolamine Biosynthesis PE(16:0/18:2(10E,12Z)+=O(9)) (SMP0127178, PW128797)

Organism: Homo sapiens
Category: Metabolite Pathway / Metabolic

Summary:
Phosphatidylethanolamines (PE) are a class of phospholipids that incorporate a phosphoric acid headgroup into a diacylglycerol backbone. They are the second most abundant phospholipid in eukaryotic cell membranes, and contrary to phosphatidylcholine, it is concentrated with phosphatidylserine in the cell membrane's inner leaflet. In Homo sapiens, there exist two phosphatidylethanolamine biosynthesis pathways. In the visualization, all enzymes that are dark green in colour are membrane-localized. The first pathway synthesizes phosphatidylethanolamine from ethanolamine via the Kennedy pathway. First, the cytosol-localized enzyme choline/ethanolamine kinase catalyzes the conversion of choline into phosphocholine. Second, choline-phosphate cytidylyltransferase, localized to the endoplasmic reticulum membrane, catalyzes the conversion of phosphocholine to CDP-choline. Last, choline/ethanolaminephosphotransferase catalyzes phosphatidylcholine biosynthesis from CDP-choline. It requires either magnesium or manganese ions as cofactors. Phosphatidylethanolamine is also synthesized from phosphatidylserine at the mitochondrial inner membrane by phosphatidylserine decarboxylase. Phosphatidylserine, itself, is synthesized using a base-exchange reaction with phosphatidylcholine. This reaction is catalyzed by phosphatidylserine synthase which is located in the endoplasmic reticulum membrane.

Proteins:
Choline/ethanolamine kinase (CHKB, Q9Y259); Ethanolamine-phosphate cytidylyltransferase (PCYT2, Q99447); PhosphatidylSerine SYnthase; Choline/EthanolaminePhosphoTransferase

Genes in the diagram:
CHKA, PTDSS1, PISD, CEPT1

Metabolites:
Adenosine diphosphate; Adenosine triphosphate; Carbon dioxide; CDP-ethanolamine; Choline; Cytidine monophosphate; Cytidine triphosphate; Ethanolamine; Hydrogen Ion; L-Serine; O-Phosphoethanolamine; Phosphatidylcholine; Pyrophosphate

Reactions among these elements:
1. Ethanolamine + Adenosine triphosphate => O-Phosphoethanolamine + Adenosine diphosphate + Hydrogen Ion; catalyst: Choline/ethanolamine kinase (CHKA)
2. Cytidine triphosphate + O-Phosphoethanolamine => Pyrophosphate + CDP-ethanolamine; catalyst: Ethanolamine-phosphate cytidylyltransferase (PCYT2)

References:
PMID 22791820, PMID 10893425, PMID 19915674, PMID 1618328, PMID 16554811, PMID 15489334, PMID 9083101, PMID 14702039